Two-component system - Staphylococcus aureus subsp. aureus JH9 (MRSA/VISA)
KEGG pathway saj02020
Organism: Staphylococcus aureus subsp. aureus JH9 (MRSA/VISA) (Prokaryotes > Bacteria > Bacilli > Staphylococcus)
Genes are placed on KEGG's reference pathway by orthology. The organism may not use every step.
Class: Environmental Information Processing > Signal transduction

Two-component signal transduction systems enable bacteria to sense, respond, and adapt to changes in their environment or in their intracellular state. Each two-component system consists of a sensor protein-histidine kinase (HK) and a response regulator (RR). In the prototypical two-component pathway, the sensor HK phosphorylates its own conserved His residue in response to a signal(s) in the environment. Subsequently, the phosphoryl group of HK is transferred onto a specific Asp residue on the RR. The activated RR can then effect changes in cellular physiology, often by regulating gene expression. Two-component pathways thus often enable cells to sense and respond to stimuli by inducing changes in transcription.

Interactions and regulation (reference wiring, genes placed by orthology):
Orthophosphate is linked to SaurJH9_1749 [phoR] (relation type not given).
SaurJH9_1749 [phoR] activates SaurJH9_1750 [phoB1] by phosphorylation.
SaurJH9_1750 [phoB1] induces expression of SaurJH9_2650 [ALP].
Potassium cation activates SaurJH9_0058 [kdpD]/SaurJH9_2115 [kdpD].
SaurJH9_0058 [kdpD]/SaurJH9_2115 [kdpD] activates SaurJH9_0057 [kdpE]/SaurJH9_2116 [kdpE] by phosphorylation.
SaurJH9_0057 [kdpE]/SaurJH9_2116 [kdpE] induces expression of SaurJH9_0059 [kdpA]/SaurJH9_2114 [kdpA], SaurJH9_0060 [kdpB]/SaurJH9_2113 [kdpB] and SaurJH9_0061 [kdpC]/SaurJH9_2112 [kdpC].
SaurJH9_1382 [desK] activates SaurJH9_1383 [desR] by phosphorylation.
SaurJH9_1939 [vraS] activates SaurJH9_1938 [vraR] by phosphorylation.
Oxygen is linked to SaurJH9_1548 [resE] (relation type not given).
SaurJH9_1548 [resE] activates SaurJH9_1549 [resD] by phosphorylation.
SaurJH9_1549 [resD] induces expression of SaurJH9_1175 [COX15].
SaurJH9_0019 [vicK] activates SaurJH9_0018 [vicR] by phosphorylation.
Oxygen is linked to SaurJH9_2416 [nreB] (relation type not given).
SaurJH9_2416 [nreB] activates SaurJH9_2415 [nreC] by phosphorylation.
SaurJH9_2415 [nreC] induces expression of SaurJH9_2412 [narT], SaurJH9_2417 [nreA], SaurJH9_2416 [nreB], SaurJH9_2415 [nreC], SaurJH9_2420 [narH], SaurJH9_2419 [narJ] and SaurJH9_2418 [narI].
Bacitracin is linked to the complex of SaurJH9_2645 [braE] + SaurJH9_2646 [braD] (relation type not given).
SaurJH9_0729 [saeS] activates SaurJH9_0730 [saeR] by phosphorylation.
Colistin sulfate/Polymyxin B is linked to the complex of SaurJH9_0684 [vraF] + SaurJH9_0685 [vraG] (relation type not given).
SaurJH9_1475 [arlS] activates SaurJH9_1476 [arlR] by phosphorylation.
SaurJH9_0245 [lytS] activates SaurJH9_0246 [lytT] by phosphorylation.
SaurJH9_0246 [lytT] induces expression of SaurJH9_0247 [lrgA] and SaurJH9_0248 [lrgB].
D-Glucose 6-phosphate is linked to the complex of SaurJH9_0209 [hptA] + SaurJH9_0208 [hptS] (relation type not given).
SaurJH9_0208 [hptS] activates SaurJH9_0207 [hptR] by phosphorylation.
SaurJH9_0207 [hptR] induces expression of SaurJH9_0206 [uhpT].
SaurJH9_2645 [braE] activates SaurJH9_2647 [braS].
SaurJH9_2647 [braS] activates SaurJH9_2648 [braR] by phosphorylation.
SaurJH9_2648 [braR] induces expression of SaurJH9_2646 [braD], SaurJH9_2645 [braE], SaurJH9_2724 [bceA] and SaurJH9_2725 [bceB].
SaurJH9_0685 [vraG] activates SaurJH9_0683 [graS].
SaurJH9_0683 [graS] activates SaurJH9_0682 [graR] by phosphorylation.
SaurJH9_0682 [graR] induces expression of SaurJH9_1421 [mprF], SaurJH9_0684 [vraF], SaurJH9_0685 [vraG], SaurJH9_0932 [dltA], SaurJH9_0933 [dltB], SaurJH9_0934 [dltC] and SaurJH9_0935 [dltD].

Genes:
SaurJH9_1749: multi-sensor signal transduction histidine kinase [K07636; EC 2.7.13.3]
SaurJH9_1750: two component transcriptional regulator, winged helix family [K07658]
SaurJH9_2650: Alkaline phosphatase [K01077; EC 3.1.3.1]
SaurJH9_1450: phosphate binding protein [K02040]
SaurJH9_1783: 2-alkenal reductase [K04771; EC 3.4.21.107]
SaurJH9_0058: osmosensitive K+ channel signal transduction histidine kinase [K07646; EC 2.7.13.3]
SaurJH9_2115: osmosensitive K+ channel signal transduction histidine kinase [K07646; EC 2.7.13.3]
SaurJH9_0057: two component transcriptional regulator, winged helix family [K07667]
SaurJH9_2116: two component transcriptional regulator, winged helix family [K07667]
SaurJH9_0059: potassium-transporting ATPase, A subunit [K01546]
SaurJH9_2114: potassium-transporting ATPase, A subunit [K01546]
SaurJH9_0060: K+-transporting ATPase, B subunit [K01547; EC 7.2.2.6]
SaurJH9_2113: K+-transporting ATPase, B subunit [K01547; EC 7.2.2.6]
SaurJH9_0061: potassium-transporting ATPase, C subunit [K01548]
SaurJH9_2112: potassium-transporting ATPase, C subunit [K01548]
SaurJH9_1548: integral membrane sensor signal transduction histidine kinase [K07651; EC 2.7.13.3]
SaurJH9_1549: two component transcriptional regulator, winged helix family [K07775]
SaurJH9_1175: cytochrome oxidase assembly [K02259; EC 1.17.99.9]
SaurJH9_0019: PAS/PAC sensor signal transduction histidine kinase [K07652; EC 2.7.13.3]
SaurJH9_0018: two component transcriptional regulator, winged helix family [K07668]
SaurJH9_0001: chromosomal replication initiator protein DnaA [K02313]
SaurJH9_0729: integral membrane sensor signal transduction histidine kinase [K10681; EC 2.7.13.3]
SaurJH9_0730: two component transcriptional regulator, winged helix family [K10682]
SaurJH9_2724: ABC transporter related [K11631]
SaurJH9_2725: protein of unknown function DUF214 [K11632]
SaurJH9_2645: protein of unknown function DUF214 [K19084]
SaurJH9_2646: ABC transporter related [K19083]
SaurJH9_2647: integral membrane sensor signal transduction histidine kinase [K19081; EC 2.7.13.3]
SaurJH9_2648: two component transcriptional regulator, winged helix family [K19082]
SaurJH9_0685: hypothetical protein [K19080]
SaurJH9_0684: ABC transporter related [K19079]
SaurJH9_0683: integral membrane sensor signal transduction histidine kinase [K19077; EC 2.7.13.3]
SaurJH9_0682: two component transcriptional regulator, winged helix family [K19078]
SaurJH9_0932: D-alanine-activating enzyme [K03367; EC 6.1.1.13]
SaurJH9_0933: membrane bound O-acyl transferase, MBOAT family protein [K03739]
SaurJH9_0934: D-alanyl carrier protein [K14188; EC 6.1.1.13]
SaurJH9_0935: DltD, central domain protein [K03740]
SaurJH9_1421: protein of unknown function DUF470 [K14205; EC 2.3.2.3]
SaurJH9_1475: integral membrane sensor signal transduction histidine kinase [K18940; EC 2.7.13.3]
SaurJH9_1476: two component transcriptional regulator, winged helix family [K18941]
SaurJH9_0953: Kinase associated protein B [K06347]
SaurJH9_1758: Malate dehydrogenase (oxaloacetate-decarboxylating) [K00027; EC 1.1.1.38]
SaurJH9_0245: signal transduction histidine kinase, LytS [K07704; EC 2.7.13.3]
SaurJH9_0246: two component transcriptional regulator, LytTR family [K07705]
SaurJH9_0247: LrgA family protein [K05338]
SaurJH9_0248: LrgB family protein [K05339]
SaurJH9_2073: Accessory gene regulator B [K07813]
SaurJH9_2074: AgrD family protein [K07800]
SaurJH9_2076: two component transcriptional regulator, LytTR family [K07707]
SaurJH9_2420: respiratory nitrate reductase beta subunit [K00371; EC 1.7.5.1, 1.7.99.-]
SaurJH9_2418: respiratory nitrate reductase gamma subunit [K00374; EC 1.7.5.1, 1.7.99.-]
SaurJH9_2419: nitrate reductase molybdenum cofactor assembly chaperone [K00373]
SaurJH9_0206: major facilitator superfamily MFS_1 [K07784]
SaurJH9_1382: integral membrane sensor signal transduction histidine kinase [K07778; EC 2.7.13.3]
SaurJH9_1383: two component transcriptional regulator, LuxR family [K07693]
SaurJH9_1939: integral membrane sensor signal transduction histidine kinase [K07681; EC 2.7.13.3]
SaurJH9_1938: two component transcriptional regulator, LuxR family [K07694]
SaurJH9_2416: histidine kinase [K07683; EC 2.7.13.3]
SaurJH9_2415: two component transcriptional regulator, LuxR family [K07696]
SaurJH9_2417: hypothetical protein [K10851]
SaurJH9_2412: major facilitator superfamily MFS_1 [K10850]
SaurJH9_1368: L-glutamine synthetase [K01915; EC 6.3.1.2]
SaurJH9_0402: acetyl-CoA acetyltransferase [K00626; EC 2.3.1.9]
SaurJH9_0599: acetyl-CoA acetyltransferase [K00626; EC 2.3.1.9]
SaurJH9_0209: ABC-type Fe3+ transport system periplasmic component-like protein [K25211]
SaurJH9_0208: histidine kinase internal region [K25212; EC 2.7.13.3]
SaurJH9_0207: response regulator receiver protein [K25213]
SaurJH9_1146: cytochrome bd ubiquinol oxidase, subunit I [K00425; EC 7.1.1.7]
SaurJH9_1147: Cytochrome bd-type quinol oxidase subunit 2-like protein [K00426; EC 7.1.1.7]
SaurJH9_1935: protein tyrosine phosphatase [K25307; EC 3.1.3.48]
SaurJH9_0150: UDP-N-Acetylglucosamine 2-epimerase [K01791; EC 5.1.3.14]
SaurJH9_2147: UDP-N-Acetylglucosamine 2-epimerase [K01791; EC 5.1.3.14]
SaurJH9_0149: UDP-glucose/GDP-mannose dehydrogenase [K02472; EC 1.1.1.336]
